KBase model GCF_000164695.2: beta-Alanine metabolism
Organism: Rothia dentocariosa ATCC 17931
4 reactions and 3 genes.
The model file names no subsystems; reactions are grouped by the subsystem or pathway that their identifiers have in BiGG, VMH, KEGG or MetaCyc, so a group may be only a fragment of its pathway.

1. 3-Hydroxypropionyl-CoA hydro-lyase (rxn02181_c0), EC 4.2.1.116, 4.2.1.17
   3-Hydroxypropanoyl-CoA <=> H2O + Acrylyl-CoA  (cytosol)
   Genes: HMPREF0733_RS02845

2. L-aspartate 1-carboxy-lyase (beta-alanine-forming) (rxn00346_c0), EC 4.1.1.11, 4.1.1.15
   L-Aspartate + H+ => CO2 + beta-Alanine  (cytosol)

3. 3-aminopropanal:NAD+ oxidoreductase (rxn00653_c0), EC 1.2.1.-, 1.2.1.19, 1.2.1.3
   NADH + 2 H+ + beta-Alanine <=> H2O + NAD + 3-Aminopropanal  (cytosol)
   Genes: HMPREF0733_RS06840

4. (R)-Pantoate:beta-alanine ligase (AMP-forming) (rxn01791_c0), EC 6.3.2.1
   ATP + beta-Alanine + Pantoate => PPi + AMP + 2 H+ + PAN  (cytosol)
   Genes: panC [HMPREF0733_RS03355]

Genes: HMPREF0733_RS02845, HMPREF0733_RS06840, panC